Cardiolipin Biosynthesis CL(a-13:0/i-21:0/a-21:0/i-20:0)[rac] (SMP0529123)

Organism: Mus musculus
Category: Metabolite Pathway / Metabolic

Description:
Cardiolipin (CL) is an important component of the inner mitochondrial membrane where it constitutes about 20% of the total lipid composition. It is essential for the optimal function of numerous enzymes that are involved in mitochondrial energy metabolism (Wikipedia). Cardiolipin biosynthesis occurs mainly in the mitochondria, but there also exists an alternative synthesis route for CDP-diacylglycerol that takes place in the endoplasmic reticulum. This second route may supplement this pathway. All membrane-localized enzymes are coloured dark green in the image. First, dihydroxyacetone phosphate (or glycerone phosphate) from glycolysis is used by the cytosolic enzyme glycerol-3-phosphate dehydrogenase [NAD(+)] to synthesize sn-glycerol 3-phosphate. Second, the mitochondrial outer membrane enzyme glycerol-3-phosphate acyltransferase esterifies an acyl-group to the sn-1 position of sn-glycerol 3-phosphate to form 1-acyl-sn-glycerol 3-phosphate (lysophosphatidic acid or LPA). Third, the enzyme 1-acyl-sn-glycerol-3-phosphate acyltransferase converts LPA into phosphatidic acid (PA or 1,2-diacyl-sn-glycerol 3-phosphate) by esterifying an acyl-group to the sn-2 position of the glycerol backbone. PA is then transferred to the inner mitochondrial membrane to continue cardiolipin synthesis. Fourth, magnesium-dependent phosphatidate cytidylyltransferase catalyzes the conversion of PA into CDP-diacylglycerol. Fifth, CDP-diacylglycerol--glycerol-3-phosphate 3-phosphatidyltransferase synthesizes phosphatidylglycerophosphate (PGP). Sixth, phosphatidylglycerophosphatase and protein-tyrosine phosphatase dephosphorylates PGP to form phosphatidylglycerol (PG). Last, cardiolipin synthase catalyzes the synthesis of cardiolipin by transferring a phosphatidyl group from a second CDP-diacylglycerol to PG. It requires a divalent metal cation cofactor.

Reactions among these elements:
1. Dihydroxyacetone phosphate + NADH => Glycerol 3-phosphate + NAD; catalyst: Glycerol-3-phosphate dehydrogenase [NAD(+)], cytoplasmic (Gpd1)
2. Anteisotridecanoyl-CoA + Glycerol 3-phosphate => Coenzyme A + LysoPA(a-13:0/0:0); catalyst: Glycerol-3-phosphate acyltransferase
3. LysoPA(a-13:0/0:0) + Isoheneicosanoyl-CoA => PA(a-13:0/i-21:0) + Coenzyme A; catalyst: 1-Acyl-sn-glycerol-3-phosphate acyltransferase epsilon
4. Cytidine triphosphate + PA(a-13:0/i-21:0) => Pyrophosphate + CDP-DG(a-13:0/i-21:0); catalyst: Phosphatidate cytidylyltransferase 2
5. CDP-DG(a-13:0/i-21:0) + Glycerol 3-phosphate => PGP(a-13:0/i-21:0) + Cytidine monophosphate; catalyst: CDP-diacylglycerol--glycerol-3-phosphate 3-phosphatidyltransferase, mitochondrial

Proteins:
Glycerol-3-phosphate dehydrogenase [NAD(+)], cytoplasmic (Gpd1, P13707); Glycerol-3-phosphate dehydrogenase [NAD(+)], cytoplasmic (Gpd1, Q5DTS5); 1-Acyl-sn-glycerol-3-phosphate acyltransferase epsilon (Agpat5, Q9D1E8); 1-acyl-sn-glycerol-3-phosphate acyltransferase epsilon (Agpat5, Q8CGN6); Phosphatidate cytidylyltransferase 2 (Cds2, Q99L43); Phosphatidate cytidylyltransferase 2 (Cds2, Q6NSU1); CDP-diacylglycerol--glycerol-3-phosphate 3-phosphatidyltransferase, mitochondrial (Pgs1, Q8BHF7); CDP-diacylglycerol--glycerol-3-phosphate 3-phosphatidyltransferase, mitochondrial (Pgs1, Q8R4R7); Phosphatidylglycerophosphatase and protein-tyrosine phosphatase 1 (Ptpmt1, Q66GT5); Phosphatidylglycerophosphatase and protein-tyrosine phosphatase 1 (Ptpmt1, Q9D622); Glycerol-3-phosphate acyltransferase; Cardiolipin synthase

Genes in the diagram:
Gpam, Crls1

Metabolites:
Anteisotridecanoyl-CoA; CDP-DG(a-13:0/i-21:0); CDP-DG(a-21:0/i-20:0); Coenzyme A; Cytidine monophosphate; Cytidine triphosphate; Dihydroxyacetone phosphate; Glycerol 3-phosphate; Hydrogen Ion; Isoheneicosanoyl-CoA; LysoPA(a-13:0/0:0); NAD; NADH; PA(a-13:0/i-21:0); PG(16:0/16:0); PGP(a-13:0/i-21:0); Phosphate; Pyrophosphate; Water

References:
PMID 3027100, PMID 3755721, PMID 3015943, PMID 1721057, PMID 16682971, PMID 16141072